One subsystem of ecModel_batch (SysBioChalmers/EnzymeConstrained_humanModels), a genome-scale metabolic model of Homo sapiens: 24 reactions and 3 genes.

1. (arm)
   CoA + GTP + itaconate => pmet_HMR_8662  (mitochondria)
   Genes: (SUCLG1 and SUCLG2) or (SUCLA2 and SUCLG1)

2. (No1)
   pmet_HMR_8662 [mitochondria] + 1.6947e-05 prot_P53597 [extracellular] + 1.6947e-05 prot_Q96I99 [extracellular] => GDP [mitochondria] + itaconyl-CoA [mitochondria] + Pi [mitochondria]
   Genes: SUCLG1 and SUCLG2

3. (arm)
   ADP + itaconyl-CoA + Pi => pmet_HMR_8663  (mitochondria)
   Genes: (SUCLG1 and SUCLG2) or (SUCLA2 and SUCLG1)

4. (No1)
   1.6947e-05 prot_P53597 [extracellular] + 1.6947e-05 prot_Q96I99 [extracellular] + pmet_HMR_8663 [mitochondria] => ATP [mitochondria] + CoA [mitochondria] + itaconate [mitochondria]
   Genes: SUCLG1 and SUCLG2

5. (reversible) (arm)
   ATP + CoA + itaconate => pmet_HMR_8663_REV  (mitochondria)
   Genes: (SUCLG1 and SUCLG2) or (SUCLA2 and SUCLG1)

6. (reversible) (No1)
   1.6947e-05 prot_P53597 [extracellular] + 1.6947e-05 prot_Q96I99 [extracellular] + pmet_HMR_8663_REV [mitochondria] => ADP [mitochondria] + itaconyl-CoA [mitochondria] + Pi [mitochondria]
   Genes: SUCLG1 and SUCLG2

7. (reversible) (arm)
   GDP + itaconyl-CoA + Pi => pmet_HMR_8662_REV  (mitochondria)
   Genes: (SUCLG1 and SUCLG2) or (SUCLA2 and SUCLG1)

8. (reversible) (No1)
   1.6947e-05 prot_P53597 [extracellular] + 1.6947e-05 prot_Q96I99 [extracellular] + pmet_HMR_8662_REV [mitochondria] => CoA [mitochondria] + GTP [mitochondria] + itaconate [mitochondria]
   Genes: SUCLG1 and SUCLG2

9. (reversible) (No2)
   9.9206e-07 prot_P53597 [extracellular] + 9.9206e-07 prot_Q9P2R7 [extracellular] + pmet_HMR_8662_REV [mitochondria] => CoA [mitochondria] + GTP [mitochondria] + itaconate [mitochondria]
   Genes: SUCLA2 and SUCLG1

10. (reversible) (No2)
   4.7241e-06 prot_P53597 [extracellular] + 4.7241e-06 prot_Q9P2R7 [extracellular] + pmet_HMR_8663_REV [mitochondria] => ADP [mitochondria] + itaconyl-CoA [mitochondria] + Pi [mitochondria]
   Genes: SUCLA2 and SUCLG1

11. (No2)
   1.2626e-05 prot_P53597 [extracellular] + 1.2626e-05 prot_Q9P2R7 [extracellular] + pmet_HMR_8663 [mitochondria] => ATP [mitochondria] + CoA [mitochondria] + itaconate [mitochondria]
   Genes: SUCLA2 and SUCLG1

12. (No2)
   pmet_HMR_8662 [mitochondria] + 6.8927e-06 prot_P53597 [extracellular] + 6.8927e-06 prot_Q9P2R7 [extracellular] => GDP [mitochondria] + itaconyl-CoA [mitochondria] + Pi [mitochondria]
   Genes: SUCLA2 and SUCLG1

13. (arm)
   ADP + mesaconyl-CoA + Pi => pmet_HMR_8667  (mitochondria)
   Genes: (SUCLG1 and SUCLG2) or (SUCLA2 and SUCLG1)

14. (No1)
   1.6947e-05 prot_P53597 [extracellular] + 1.6947e-05 prot_Q96I99 [extracellular] + pmet_HMR_8667 [mitochondria] => ATP [mitochondria] + CoA [mitochondria] + mesaconate [mitochondria]
   Genes: SUCLG1 and SUCLG2

15. (arm)
   CoA + GTP + mesaconate => pmet_HMR_8668  (mitochondria)
   Genes: (SUCLG1 and SUCLG2) or (SUCLA2 and SUCLG1)

16. (No1)
   1.6947e-05 prot_P53597 [extracellular] + 1.6947e-05 prot_Q96I99 [extracellular] + pmet_HMR_8668 [mitochondria] => GDP [mitochondria] + mesaconyl-CoA [mitochondria] + Pi [mitochondria]
   Genes: SUCLG1 and SUCLG2

17. (reversible) (arm)
   GDP + mesaconyl-CoA + Pi => pmet_HMR_8668_REV  (mitochondria)
   Genes: (SUCLG1 and SUCLG2) or (SUCLA2 and SUCLG1)

18. (reversible) (No1)
   1.6947e-05 prot_P53597 [extracellular] + 1.6947e-05 prot_Q96I99 [extracellular] + pmet_HMR_8668_REV [mitochondria] => CoA [mitochondria] + GTP [mitochondria] + mesaconate [mitochondria]
   Genes: SUCLG1 and SUCLG2

19. (reversible) (arm)
   ATP + CoA + mesaconate => pmet_HMR_8667_REV  (mitochondria)
   Genes: (SUCLG1 and SUCLG2) or (SUCLA2 and SUCLG1)

20. (reversible) (No1)
   1.6947e-05 prot_P53597 [extracellular] + 1.6947e-05 prot_Q96I99 [extracellular] + pmet_HMR_8667_REV [mitochondria] => ADP [mitochondria] + mesaconyl-CoA [mitochondria] + Pi [mitochondria]
   Genes: SUCLG1 and SUCLG2

21. (reversible) (No2)
   4.7241e-06 prot_P53597 [extracellular] + 4.7241e-06 prot_Q9P2R7 [extracellular] + pmet_HMR_8667_REV [mitochondria] => ADP [mitochondria] + mesaconyl-CoA [mitochondria] + Pi [mitochondria]
   Genes: SUCLA2 and SUCLG1

22. (reversible) (No2)
   9.9206e-07 prot_P53597 [extracellular] + 9.9206e-07 prot_Q9P2R7 [extracellular] + pmet_HMR_8668_REV [mitochondria] => CoA [mitochondria] + GTP [mitochondria] + mesaconate [mitochondria]
   Genes: SUCLA2 and SUCLG1

23. (No2)
   6.8927e-06 prot_P53597 [extracellular] + 6.8927e-06 prot_Q9P2R7 [extracellular] + pmet_HMR_8668 [mitochondria] => GDP [mitochondria] + mesaconyl-CoA [mitochondria] + Pi [mitochondria]
   Genes: SUCLA2 and SUCLG1

24. (No2)
   1.2626e-05 prot_P53597 [extracellular] + 1.2626e-05 prot_Q9P2R7 [extracellular] + pmet_HMR_8667 [mitochondria] => ATP [mitochondria] + CoA [mitochondria] + mesaconate [mitochondria]
   Genes: SUCLA2 and SUCLG1

Genes: SUCLG1, SUCLG2, SUCLA2

Subsystem: C5-branched dibasic acid metabolism